Glyoxylate and dicarboxylate metabolism in Cronobacter sakazakii
Subsystem of 28141.1048 (emmamglass/ProbioticsAndWomensHealth), a genome-scale metabolic model of Cronobacter sakazakii. It holds 11 reactions and 24 genes.
The model file names no subsystems; reactions are grouped by the subsystem or pathway that their identifiers have in BiGG, VMH, KEGG or MetaCyc, so a group may be only a fragment of its pathway.
Gene identifiers with a prefix, such as bme:BMEII0327, appear to be sequence matches in KEGG and can belong to other species.

reaction | equation | compartment | EC | gene rule | PMID
Phosphoglycolate Phosphatase, Glyoxysomal | 2-Phosphoglycolate + H2O => Phosphate + Glycolate | cytosol | 3.1.3.18 | bme:BMEII0327 or gbi:PG2T_11870 or csj:CSK29544_01243 | -
Glyoxylate Reductase (Nadp+) | Glycolate + NADP <=> Glyoxalate + NADPH + H+ | cytosol | 1.1.1.26, 1.1.1.79 | csj:CSK29544_03653 or csj:CSK29544_01096 | -
2-Keto-4-Hydroxyglutaric Aldolase | 4-Hydroxy-2-oxoglutarate <=> Pyruvate + Glyoxalate | cytosol | 4.1.3.16, 4.1.3.42 | csj:CSK29544_02701 | -
ICL | D-threo-Isocitric acid <=> Succinate + Glyoxalate | cytosol | 4.1.3.1 | csj:CSK29544_01335 | -
(S)-2-Hydroxy-Acid Oxidase | O2 + Glycolate => H2O2 + Glyoxalate | cytosol | 1.1.3.15 | tmai:FVE67_06910 | -
Hydroxypyruvate Aldose-Ketose-Isomerase | Hydroxypyruvate <=> Tartronate semialdehyde | cytosol | 5.3.1.22 | nga:Ngar_c07090 | -
Formyltetrahydrofolate Hydrolase | H2O + 10-Formyltetrahydrofolate <=> Formate + H+ + Tetrahydrofolate | cytosol | 3.5.1.10 | esa:ESA_01530 | -
Nad+ Oxidoreductase | NAD + Formate => NADH + CO2 | cytosol | 1.17.1.9, 1.2.1.2 | leh:C3F35_12120 or esa:ESA_03863 or csj:CSK29544_04222 or shyd:CJD35_07720 or aoz:HUE56_26715 or esa:ESA_03864 or atu:Atu1548 | -
Aminomethyltransferase | NAD + Glycine + Tetrahydrofolate <=> NADH + CO2 + NH3 + 5-10-Methylenetetrahydrofolate | cytosol | 1.4.4.2, 1.8.1.4, 2.1.2.10 | csj:CSK29544_01687 or csj:CSK29544_01689 or esa:ESA_03220 or bsed:DN745_17140 or esa:ESA_00425 | -
Glycolaldehyde Dehydrogenase | Glycolaldehyde + H2O + NAD => NADH + 2 H+ + Glycolate | cytosol | 1.2.1.21 | csj:CSK29544_02961 | -
CAT | 2 H2O2 => 2 H2O + O2 | cytosol | 1.11.1.21, 1.11.1.6 | csj:CSK29544_03432 | -